Phospholipid Biosynthesis CL(18:1(9Z)/16:1(9Z)/14:0/18:1(9Z)) (SMP0121933, PW123241)

Organism: Pseudomonas aeruginosa
Category: Metabolic
Propagated by homology from PW001608

Steps
1. Dihydroxyacetone phosphate + Hydrogen Ion + NADPH => NADP + Glycerol 3-phosphate; enzyme: glycerol-3-phosphate dehydrogenase (aerobic); EC 1.1.1.94
2. CDP-DG(14:0/18:1(9Z)) + Glycerol 3-phosphate => Cytidine monophosphate + Hydrogen Ion + PGP(14:0/18:1(9Z)); EC 2.7.8.5
3. Water + PGP(14:0/18:1(9Z)) => PG(14:0/18:1(9Z)) + Phosphate; enzyme: phosphatidylglycerophosphatase
4. PG(14:0/18:1(9Z)) + PG(18:1(9Z)/16:1(9Z)) => Glycerol + CL(18:1(9Z)/16:1(9Z)/14:0/18:1(9Z)); enzyme: cardiolipin synthase (clsA); EC 2.7.8.-
5. acyl-[acp] + Glycerol 3-phosphate => a holo-[acyl-carrier protein] + LPA(18:1(9Z)/0:0); enzyme: Glycerol-3-phosphate acyltransferase (plsB); EC 2.3.1.15
6. LPA(18:1(9Z)/0:0) + acyl-[acp] => a holo-[acyl-carrier protein] + PA(18:1(9Z)/16:1(9Z)); EC 2.3.1.51
7. PA(18:1(9Z)/16:1(9Z)) + Cytidine triphosphate + Hydrogen Ion => CDP-DG(18:1(9Z)/16:1(9Z)) + Pyrophosphate
8. L-Serine + CDP-DG(18:1(9Z)/16:1(9Z)) => Cytidine monophosphate + Hydrogen Ion + PS(18:1(9Z)/16:1(9Z))
9. Hydrogen Ion + PS(18:1(9Z)/16:1(9Z)) => PE(18:1(9Z)/16:1(9Z)) + Carbon dioxide; enzyme: Phosphatidylserine decarboxylase proenzyme (psd)
10. PG(14:0/18:1(9Z)) + PE(18:1(9Z)/16:1(9Z)) => Ethanolamine + CL(18:1(9Z)/16:1(9Z)/14:0/18:1(9Z))
11. LPA(18:1(9Z)/0:0) + Palmitoleyl-CoA => Coenzyme A + PA(18:1(9Z)/16:1(9Z))
12. Oleoyl-CoA + Glycerol 3-phosphate => Coenzyme A + LPA(18:1(9Z)/0:0); enzyme: Glycerol-3-phosphate acyltransferase (plsB)

Linked pathways
Glycolysis and Pyruvate Dehydrogenase (SMP0000807) via Dihydroxyacetone phosphate

Proteins
Cardiolipin synthase A (clsA, B7V5T6); acyl-[acp]; Phosphatidylserine decarboxylase proenzyme (psd, A6VD70); Glycerol-3-phosphate acyltransferase (plsB, B7V2U0)

Metabolites
CDP-DG(14:0/18:1(9Z)); CDP-DG(18:1(9Z)/16:1(9Z)); CL(18:1(9Z)/16:1(9Z)/14:0/18:1(9Z)); Carbon dioxide; Coenzyme A; Cytidine monophosphate; Cytidine triphosphate; Dihydroxyacetone phosphate; Ethanolamine; Glycerol; Glycerol 3-phosphate; Hydrogen Ion; L-Serine; LPA(18:1(9Z)/0:0); NADP; NADPH; Oleoyl-CoA; PA(18:1(9Z)/16:1(9Z)); PE(18:1(9Z)/16:1(9Z)); PG(14:0/18:1(9Z)); PG(18:1(9Z)/16:1(9Z)); PGP(14:0/18:1(9Z)); PS(18:1(9Z)/16:1(9Z)); Palmitoleyl-CoA; Phosphate; Pyrophosphate; Water; a holo-[acyl-carrier protein]

Description
Phospholipids are membrane components in P. aeruginosa. All phospholipids contain sn-glycerol-3-phosphate esterified with fatty acids at the sn-1 and sn-2 positions. The reaction starts from a glycerone phosphate (dihydroxyacetone phosphate) produced in glycolysis. The glycerone phosphate is transformed into an sn-glycerol 3-phosphate (glycerol 3 phosphate) by NADPH-driven glycerol-3-phosphate dehydrogenase. sn-Glycerol 3-phosphate is transformed to a 1-acyl-sn-glycerol 3-phosphate (lysophosphatidic acid). This can be achieved by an sn-glycerol-3-phosphate acyltransferase that interacts either with a long-chain acyl-CoA or with an acyl-[acp]. The 1-acyl-sn-glycerol 3-phosphate is transformed into a 1,2-diacyl-sn-glycerol 3-phosphate (phosphatidic acid) through a 1-acylglycerol-3-phosphate O-acyltransferase. This compound is then converted into a CPD-diacylglycerol through a CTP phosphatidate cytididyltransferase. CPD-diacylglycerol can be transformed either into an L-1-phosphatidylserine or an L-1-phosphatidylglycerol-phosphate through a phosphatidylserine synthase or a phosphatidylglycerophosphate synthase, respectively. The L-1-phosphatidylserine transforms into L-1-phosphatidylethanolamine through a phosphatidylserine decarboxylase. On the other hand, L-1-phosphatidylglycerol-phosphate gets transformed into an L-1-phosphatidyl-glycerol through a phosphatidylglycerophosphatase. These 2 products combine to produce a cardiolipin and an ethanolamine. The L-1 phosphatidyl-glycerol can also interact with cardiolipin synthase resulting in a glycerol and a cardiolipin.